One subsystem of Gut microbiome atlas model msp_0027, a genome-scale metabolic model of Parabacteroides merdae (metagenomic species pangenome msp_0027): 6 reactions.
The model file names no subsystems; reactions are grouped by the subsystem or pathway that their identifiers have in BiGG, VMH, KEGG or MetaCyc, so a group may be only a fragment of its pathway.

1. beta-D-Galactosyl-1,4-beta-D-glucosylceramide galactohydrolase, EC 3.2.1.23
   H2O + LacCer -> beta D-Galactose + Glucocerebroside  (cytosol)

2. D-Glucosyl-N-acylsphingosine glucohydrolase, EC 3.2.1.45
   H2O + Glucocerebroside -> D-Glucose + Ceramide  (cytosol)

3. Acylneuraminyl hydrolase, EC 3.2.1.18
   H2O + GM4 -> Neu5Ac + Cerebroside  (cytosol)

4. Sulfatide sulfohydrolase, EC 3.1.6.1, 3.1.6.8
   H2O + Sulfatide -> Sulfate + H+ + Cerebroside  (cytosol)

5. beta-D-Galactosyl-1,4-beta-D-glucosylceramide galactohydrolase, EC 3.2.1.23
   H2O + LacCer -> Galactose + Glucocerebroside  (cytosol)

6. Digalactosylceramide galactohydrolase, EC 3.2.1.22
   H2O + Digalactosylceramide -> Galactose + Cerebroside  (cytosol)

Subsystem: Sphingolipid metabolism